Inositol phosphate metabolism in Pantoea agglomerans 299R
Subsystem of Pantoea_agglomerans_299R_SEED_model (roschlec/phdproject), a genome-scale metabolic model of Pantoea agglomerans 299R. It holds 9 reactions and 11 genes.
The model file names no subsystems; reactions are grouped by the subsystem or pathway that their identifiers have in BiGG, VMH, KEGG or MetaCyc, so a group may be only a fragment of its pathway.

- H2O + Inositol 1-phosphate → Phosphate + L-Inositol in the cytosol_0. 1D myo Inositol 1 phosphate phosphohydrolase (EC 3.1.3.25), encoded by fig|6666666.267997.peg.323 or fig|6666666.267997.peg.3096 or fig|6666666.267997.peg.2480.
- H2O + 1-Phosphatidyl-1D-myo-inositol 3,4-bisphosphate ⇌ Phosphate + H+ + 1-Phosphatidyl-1D-myo-inositol 3-phosphate in the cytosol_0. 1-phosphatidyl-1D-myo-inositol-3,4-bisphosphate 4-phosphohydrolase (EC 3.1.3.66), encoded by fig|6666666.267997.peg.4066.
- H2O + Inositol 3,4-bisphosphate ⇌ Phosphate + 2 H+ + Inositol 3-phosphate in the cytosol_0. D-myo-Inositol-3,4-bisphosphate 4-phosphohydrolase (EC 3.1.3.66), encoded by fig|6666666.267997.peg.4066.
- H2O + Phytate ⇌ Phosphate + H+ + Inositol 1,2,3,5,6-pentakisphosphate in the cytosol_0. myo inositol hexakisphosphate 4 phosphohydrolase (EC 3.1.3.26, 3.1.3.62), encoded by fig|6666666.267997.peg.3838 or fig|6666666.267997.peg.2391.
- H2O + Inositol 4-phosphate → Phosphate + L-Inositol in the cytosol_0. 1D myo Inositol 4 phosphate phosphohydrolase (EC 3.1.3.25), encoded by fig|6666666.267997.peg.2480 or fig|6666666.267997.peg.3096 or fig|6666666.267997.peg.323.
- ATP + Ins(1,4,5)P3 ⇌ ADP + Inositol 1,3,4,5-tetrakisphosphate in the cytosol_0. ATP:1D-myo-inositol-1,4,5-trisphosphate 3-phosphotransferase (EC 2.7.1.127), encoded by fig|6666666.267997.peg.670.
- 2-Inosose → H2O + DKDI in the cytosol_0. 2,4,6/3,5-Pentahydroxycyclohexanone hydro-lyase (EC 4.2.1.44), encoded by fig|6666666.267997.peg.4130 or fig|6666666.267997.peg.2331.
- H2O + DKDI → H+ + 5-Deoxy glucuronic acid in the cytosol_0. 3D 3 54 Trihydroxycyclohexane 1 2 dione acylhydrolase decyclizing (EC 3.7.1.-, 3.7.1.22), encoded by fig|6666666.267997.peg.2329.
- 5-Deoxy glucuronic acid ⇌ DKH in the cytosol_0. 5 Deoxy glucuranate isomerase (EC 5.3.1.-), encoded by fig|6666666.267997.peg.2325.